One subsystem of Vibrio cholerae O395 SEED model (ModelSEED/ProjectNotebooks), a genome-scale metabolic model of Vibrio cholerae O395: 6 reactions and 5 genes.

reaction | equation | compartment | EC | gene rule | PMID
Deoxyguanosine:orthophosphate ribosyltransferase | Phosphate + H+ + Deoxyguanosine ⇌ Guanine + deoxyribose-1-phosphate | cytosol | 2.4.2.1 | peg.2537 or peg.71 | -
Deoxyadenosine:orthophosphate ribosyltransferase | Phosphate + H+ + Deoxyadenosine ⇌ Adenine + deoxyribose-1-phosphate | cytosol | 2.4.2.1 | peg.2537 or peg.71 | -
2-Deoxy-D-ribose 1-phosphate 1,5-phosphomutase | deoxyribose-1-phosphate ⇌ deoxyribose-5-phosphate | cytosol | 5.4.2.7 | peg.2538 | -
2-Deoxy-D-ribose-5-phosphate acetaldehyde-lyase | deoxyribose-5-phosphate ⇌ Acetaldehyde + Glyceraldehyde3-phosphate | cytosol | 4.1.2.4 | peg.2540 | -
Deoxyribokinase | ADP + deoxyribose-5-phosphate ⇌ ATP + Thyminose | cytosol | 2.7.1.15 | peg.7 | -
D-Ribose 1,5-phosphomutase | Ribose 1-phosphate ⇌ ribose-5-phosphate | cytosol | 5.4.2.2 | peg.2538 | -

Subsystem: Deoxyribose and Deoxynucleoside Catabolism